A KEGG organism pathway
Organism: Caldisericum exile (Prokaryotes > Bacteria > Caldisericota > Caldisericum)
Projected from a reference pathway through KEGG orthologs, so not all of it need apply to this organism.

Reaction sequence 1
1. UMP <=> UDP. ATP + UMP <=> ADP + UDP (R00158, EC 2.7.4.22). Catalysed by uridylate kinase: pyrH (CSE_08070).
2. UDP <=> UTP. ATP + UDP <=> ADP + UTP (R00156, EC 2.7.4.6). Catalysed by nucleoside-diphosphate kinase: ndk (CSE_09350).
3. UTP => CTP. ATP + UTP + Ammonia <=> ADP + Orthophosphate + CTP (R00571, EC 6.3.4.2). Catalysed by CTP synthase: pyrG (CSE_14350). Alternatively: ATP + UTP + L-Glutamine + H2O <=> ADP + Orthophosphate + CTP + L-Glutamate (R00573, EC 6.3.4.2). Catalysed by CTP synthase: pyrG.
4. CTP <=> CDP. ATP + CDP <=> ADP + CTP (R00570, EC 2.7.4.6). Catalysed by nucleoside-diphosphate kinase: ndk.

Reaction sequence 2 (genes listed for only part of it)
1. ADP => dADP. Reaction R02017. No gene is listed for this step.
2. dADP <=> dATP. ATP + dADP <=> ADP + dATP (R01137, EC 2.7.4.6). Catalysed by nucleoside-diphosphate kinase: ndk.
3. New starting compound: GDP => dGDP. Reaction R02019. No gene is listed for this step.
4. dGDP <=> dGTP. ATP + dGDP <=> ADP + dGTP (R01857, EC 2.7.4.6). Catalysed by nucleoside-diphosphate kinase: ndk.
5. New starting compound: CDP => dCDP. Reaction R02024. No gene is listed for this step.
6. dCDP <=> dCTP. ATP + dCDP <=> ADP + dCTP (R02326, EC 2.7.4.6). Catalysed by nucleoside-diphosphate kinase: ndk.
7. New starting compound: UDP <=> dUDP. Reaction R02018. No gene is listed for this step.
8. dUDP <=> dUTP. ATP + dUDP <=> ADP + dUTP (R02331, EC 2.7.4.6). Catalysed by nucleoside-diphosphate kinase: ndk.

Reaction sequence 3 (genes listed for only part of it)
1. UDP <=> dUDP. Reaction R02018. No gene is listed for this step.
2. dUDP <=> dUTP. Reaction R02331 (ndk), as in step 8 of reaction sequence 2.
3. dUTP => dUMP. Reaction R02100. No gene is listed for this step.
4. dUMP => dTMP. 5,10-Methylenetetrahydrofolate + dUMP + NADPH + H+ <=> Tetrahydrofolate + dTMP + NADP+ (R06613, EC 2.1.1.148). Catalysed by thymidylate synthase (FAD): thyX (CSE_02010).
5. dTMP => dTDP. ATP + dTMP <=> ADP + dTDP (R02094, EC 2.7.4.9). Catalysed by dTMP kinase: tmk (CSE_07620).
6. dTDP <=> dTTP. ATP + dTDP <=> ADP + dTTP (R02093, EC 2.7.4.6). Catalysed by nucleoside-diphosphate kinase: ndk.

Reaction sequence 4 (genes listed for only part of it)
1. IMP => N6-(1,2-Dicarboxyethyl)-AMP. Reaction R01135. No gene is listed for this step.
2. N6-(1,2-Dicarboxyethyl)-AMP => AMP. Reaction R01083. No gene is listed for this step.
3. AMP <=> ADP. ATP + AMP <=> 2 ADP (R00127, EC 2.7.4.3). Catalysed by adenylate kinase: adk (CSE_11210).
4. ADP <=> ATP. ATP + NDP <=> ADP + Nucleoside triphosphate (R00331, EC 2.7.4.6). Catalysed by nucleoside-diphosphate kinase: ndk.

Reaction sequence 5 (genes listed for only part of it)
1. IMP => Xanthosine 5'-phosphate. Reaction R01130. No gene is listed for this step.
2. Xanthosine 5'-phosphate => GMP. Reaction R01230 or R01231. No gene is listed for this step.
3. GMP <=> GDP. ATP + GMP <=> ADP + GDP (R00332, EC 2.7.4.8). Catalysed by guanylate kinase: gmk (CSE_09130).
4. GDP <=> GTP. ATP + GDP <=> ADP + GTP (R00330, EC 2.7.4.6). Catalysed by nucleoside-diphosphate kinase: ndk.

Reaction sequence 6 (genes listed for only part of it)
1. GMP => Guanosine. GMP + H2O <=> Guanosine + Orthophosphate (R01227, EC 3.1.3.5). Catalysed by 5'/3'-nucleotidase: surE (CSE_06320), surE (CSE_10590).
2. Guanosine <=> Guanine. Guanosine + Orthophosphate <=> Guanine + alpha-D-Ribose 1-phosphate (R02147, EC 2.4.2.1). Catalysed by purine-nucleoside phosphorylase: punA (CSE_09880).
3. Guanine => Xanthine. Reaction R01676. No gene is listed for this step.
4. Xanthine => Urate. Xanthine + NAD+ + H2O <=> Urate + NADH + H+ (R02103, EC 1.17.1.4). Catalysed by xanthine dehydrogenase FAD-binding subunit: CSE_07180.

Further reactions
IMP => Inosine. IMP + H2O <=> Inosine + Orthophosphate (R01126, EC 3.1.3.5). Catalysed by 5'/3'-nucleotidase: surE.
AMP => Adenosine. AMP + H2O <=> Adenosine + Orthophosphate (R00183, EC 3.1.3.5). Catalysed by 5'/3'-nucleotidase: surE.
Inosine <=> Hypoxanthine. Inosine + Orthophosphate <=> Hypoxanthine + alpha-D-Ribose 1-phosphate (R01863, EC 2.4.2.1). Catalysed by purine-nucleoside phosphorylase: punA.
Hypoxanthine => Xanthine. Hypoxanthine + NAD+ + H2O <=> Xanthine + NADH + H+ (R01768, EC 1.17.1.4). Catalysed by xanthine dehydrogenase FAD-binding subunit: CSE_07180.
Adenine <=> AMP. AMP + Diphosphate <=> Adenine + 5-Phospho-alpha-D-ribose 1-diphosphate (R00190, EC 2.4.2.7). Catalysed by adenine phosphoribosyltransferase: apt (CSE_03240).
Adenine => Hypoxanthine. Adenine + H2O <=> Hypoxanthine + Ammonia (R01244, EC 3.5.4.2). Catalysed by adenine deaminase: ade (CSE_09030).
Hypoxanthine => IMP. IMP + Diphosphate <=> Hypoxanthine + 5-Phospho-alpha-D-ribose 1-diphosphate (R01132, EC 2.4.2.8). Catalysed by hypoxanthine phosphoribosyltransferase: hpt (CSE_08640).
dGTP => Deoxyguanosine. dGTP + H2O <=> Deoxyguanosine + Triphosphate (R01856, EC 3.1.5.1). Catalysed by dGTPase: CSE_08330.
dGMP => Deoxyguanosine. dGMP + H2O <=> Deoxyguanosine + Orthophosphate (R01968, EC 3.1.3.5). Catalysed by 5'/3'-nucleotidase: surE.
Deoxyguanosine <=> Guanine. Deoxyguanosine + Orthophosphate <=> Guanine + 2-Deoxy-D-ribose 1-phosphate (R01969, EC 2.4.2.1). Catalysed by purine-nucleoside phosphorylase: punA.
Guanine => GMP. GMP + Diphosphate <=> Guanine + 5-Phospho-alpha-D-ribose 1-diphosphate (R01229, EC 2.4.2.8). Catalysed by hypoxanthine phosphoribosyltransferase: hpt.
dGMP <=> dGDP. ATP + dGMP <=> ADP + dGDP (R02090, EC 2.7.4.8). Catalysed by guanylate kinase: gmk.
Cytosine => Uracil. Cytosine + H2O <=> Uracil + Ammonia (R00974, EC 3.5.4.1). Catalysed by cytosine/creatinine deaminase: CSE_01950.
Uracil => UMP. UMP + Diphosphate <=> Uracil + 5-Phospho-alpha-D-ribose 1-diphosphate (R00966, EC 2.4.2.9). Catalysed by uracil phosphoribosyltransferase: upp (CSE_07520).
UMP => Uridine. UMP + H2O <=> Uridine + Orthophosphate (R00963, EC 3.1.3.5). Catalysed by 5'/3'-nucleotidase: surE.
Uridine => UMP. ATP + Uridine <=> ADP + UMP (R00964, EC 2.7.1.48). Catalysed by uridine kinase: CSE_10080, udk (CSE_12580).
Uridine => UMP. GTP + Uridine <=> GDP + UMP (R00968, EC 2.7.1.48). Catalysed by uridine kinase: CSE_10080, udk.
Uridine <=> Uracil. Uridine + Orthophosphate <=> Uracil + alpha-D-Ribose 1-phosphate (R01876, EC 2.4.2.2, 2.4.2.3). Catalysed by pyrimidine-nucleoside phosphorylase: pdp (CSE_09890); uridine phosphorylase: udp (CSE_08290).
CMP => Cytidine. CMP + H2O <=> Cytidine + Orthophosphate (R00511, EC 3.1.3.5). Catalysed by 5'/3'-nucleotidase: surE.
Cytidine => CMP. ATP + Cytidine <=> ADP + CMP (R00513, EC 2.7.1.48). Catalysed by uridine kinase: CSE_10080, udk.
CMP <=> CDP. ATP + CMP <=> ADP + CDP (R00512, EC 2.7.4.25). Catalysed by CMP/dCMP kinase: cmk (CSE_04380).
Cytidine => CMP. GTP + Cytidine <=> GDP + CMP (R00517, EC 2.7.1.48). Catalysed by uridine kinase: CSE_10080, udk.
Cytidine => Uridine. Cytidine + H2O <=> Uridine + Ammonia (R01878, EC 3.5.4.5). Catalysed by cytidine deaminase: cdd (CSE_08200).
Cytidine <=> Cytosine. Cytidine + Orthophosphate <=> Cytosine + alpha-D-Ribose 1-phosphate (R02296, EC 2.4.2.2). Catalysed by pyrimidine-nucleoside phosphorylase: pdp.
dUMP => dUDP. ATP + dUMP <=> ADP + dUDP (R02098, EC 2.7.4.9). Catalysed by dTMP kinase: tmk.
dUMP => Deoxyuridine. dUMP + H2O <=> Deoxyuridine + Orthophosphate (R02102, EC 3.1.3.5). Catalysed by 5'/3'-nucleotidase: surE.
Deoxyuridine => dUMP. ATP + Deoxyuridine <=> ADP + dUMP (R02099, EC 2.7.1.21). Catalysed by thymidine kinase: tdk (CSE_08600).
dCMP => Deoxycytidine. dCMP + H2O <=> Deoxycytidine + Orthophosphate (R01664, EC 3.1.3.5). Catalysed by 5'/3'-nucleotidase: surE.
Deoxycytidine => dCMP. ATP + Deoxycytidine <=> ADP + dCMP (R01666, EC 2.7.1.74). Catalysed by deoxyadenosine/deoxycytidine kinase: CSE_07640, CSE_15000.
dCMP <=> dCDP. ATP + dCMP <=> ADP + dCDP (R01665, EC 2.7.4.25). Catalysed by CMP/dCMP kinase: cmk.
Deoxycytidine => Deoxyuridine. Deoxycytidine + H2O <=> Deoxyuridine + Ammonia (R02485, EC 3.5.4.5). Catalysed by cytidine deaminase: cdd.
dCTP => dUTP. dCTP + H2O <=> dUTP + Ammonia (R02325, EC 3.5.4.13). Catalysed by dCTP deaminase: dcd (CSE_13040).
dTMP => Thymidine. dTMP + H2O <=> Thymidine + Orthophosphate (R01569, EC 3.1.3.5). Catalysed by 5'/3'-nucleotidase: surE.
Thymidine => dTMP. ATP + Thymidine <=> ADP + dTMP (R01567, EC 2.7.1.21). Catalysed by thymidine kinase: tdk.
Thymidine <=> Thymine. Thymidine + Orthophosphate <=> Thymine + 2-Deoxy-D-ribose 1-phosphate (R01570, EC 2.4.2.2). Catalysed by pyrimidine-nucleoside phosphorylase: pdp.
dTTP => dTMP. dTTP + H2O <=> dTMP + Diphosphate (R11323, EC 3.6.1.-). Catalysed by nucleoside triphosphate pyrophosphatase: CSE_09510.
Adenosine <=> Adenine. Adenosine + Orthophosphate <=> Adenine + alpha-D-Ribose 1-phosphate (R01561, EC 2.4.2.1). Catalysed by purine-nucleoside phosphorylase: punA.
Xanthine => Xanthosine 5'-phosphate. Xanthosine 5'-phosphate + Diphosphate <=> Xanthine + 5-Phospho-alpha-D-ribose 1-diphosphate (R02142, EC 2.4.2.8). Catalysed by hypoxanthine phosphoribosyltransferase: hpt.
Xanthosine 5'-phosphate => Xanthosine. Xanthosine 5'-phosphate + H2O <=> Xanthosine + Orthophosphate (R02719, EC 3.1.3.5). Catalysed by 5'/3'-nucleotidase: surE.
Xanthosine <=> Xanthine. Xanthosine + Orthophosphate <=> Xanthine + alpha-D-Ribose 1-phosphate (R02297, EC 2.4.2.1). Catalysed by purine-nucleoside phosphorylase: punA.
ATP => ADP. ATP + H2O <=> ADP + Orthophosphate (R00086, EC 3.6.1.15). Catalysed by nucleoside-triphosphatase: CSE_00330, CSE_01530.
ATP => dATP. ATP + Formate <=> dATP + CO2 + H2O (R11634, EC 1.1.98.6). Catalysed by ribonucleoside-triphosphate reductase (formate): nrdD (CSE_02020).
GTP => dGTP. GTP + Formate <=> dGTP + CO2 + H2O (R11633, EC 1.1.98.6). Catalysed by ribonucleoside-triphosphate reductase (formate): nrdD.
UTP => UMP. UTP + H2O <=> UMP + Diphosphate (R00662, EC 3.6.1.-). Catalysed by nucleoside triphosphate pyrophosphatase: CSE_09510.
UTP => dUTP. UTP + Formate <=> dUTP + CO2 + H2O (R11635, EC 1.1.98.6). Catalysed by ribonucleoside-triphosphate reductase (formate): nrdD.
CTP => CMP. CTP + H2O <=> CMP + Diphosphate (R00515, EC 3.6.1.-). Catalysed by nucleoside triphosphate pyrophosphatase: CSE_09510.
CTP => dCTP. CTP + Formate <=> dCTP + CO2 + H2O (R11636, EC 1.1.98.6). Catalysed by ribonucleoside-triphosphate reductase (formate): nrdD.
XTP => Xanthosine 5'-phosphate. XTP + H2O <=> Xanthosine 5'-phosphate + Diphosphate (R02720, EC 3.6.1.66). Catalysed by XTP/dITP diphosphohydrolase: CSE_13240.
dIDP <=> dITP. ATP + dIDP <=> ADP + dITP (R03530, EC 2.7.4.6). Catalysed by nucleoside-diphosphate kinase: ndk.
dITP => 2'-Deoxyinosine 5'-phosphate. dITP + H2O <=> 2'-Deoxyinosine 5'-phosphate + Diphosphate (R03531, EC 3.6.1.66). Catalysed by XTP/dITP diphosphohydrolase: CSE_13240.
2'-Deoxyinosine 5'-phosphate => Deoxyinosine. 2'-Deoxyinosine 5'-phosphate + H2O <=> Deoxyinosine + Orthophosphate (R12958, EC 3.1.3.5). Catalysed by 5'/3'-nucleotidase: surE.
Deoxyinosine <=> Hypoxanthine. Deoxyinosine + Orthophosphate <=> Hypoxanthine + 2-Deoxy-D-ribose 1-phosphate (R02748, EC 2.4.2.1). Catalysed by purine-nucleoside phosphorylase: punA.
IDP <=> ITP. ATP + IDP <=> ADP + ITP (R00722, EC 2.7.4.6). Catalysed by nucleoside-diphosphate kinase: ndk.
dAMP <=> dADP. ATP + dAMP <=> ADP + dADP (R01547, EC 2.7.4.3). Catalysed by adenylate kinase: adk.
dAMP => Deoxyadenosine. dAMP + H2O <=> Deoxyadenosine + Orthophosphate (R02088, EC 3.1.3.5). Catalysed by 5'/3'-nucleotidase: surE.
Deoxyadenosine => dAMP. ATP + Deoxyadenosine <=> ADP + dAMP (R02089, EC 2.7.1.76). Catalysed by deoxyadenosine/deoxycytidine kinase: CSE_07640, CSE_15000.
Deoxyadenosine <=> Adenine. Deoxyadenosine + Orthophosphate <=> Adenine + 2-Deoxy-D-ribose 1-phosphate (R02557, EC 2.4.2.1). Catalysed by purine-nucleoside phosphorylase: punA.

Name of this pathway: Nucleotide metabolism - Caldisericum exile
KEGG pathway cex01232
Class: Pathway map

Modules complete in this genome
Pyrimidine ribonucleotide biosynthesis, UMP => UDP/UTP,CDP/CTP (M00052)
